One subsystem of Burkholderia.gladioli_15_model (LanCong07/maize), a genome-scale metabolic model of Burkholderia gladioli: 13 reactions and 2 genes.
The model file names no subsystems; reactions are grouped by the subsystem or pathway that their identifiers have in BiGG, VMH, KEGG or MetaCyc, so a group may be only a fragment of its pathway.

reaction | equation | compartment | EC | gene rule | PMID
Acetyl-CoA C-acetyltransferase | 2 Acetyl-CoA <=> Acetoacetyl-CoA + CoA | cytosol | 2.3.1.9 | - | -
Acetyl-CoA C-acyltransferase (hexanoyl-CoA) (r) | Acetyl-CoA + Hexanoyl-CoA (n-C6:0CoA) <=> 3-Oxooctanoyl-CoA + CoA | cytosol | 2.3.1.9 | - | -
Acetyl-CoA carboxylase | Acetyl-CoA + ATP + Bicarbonate => ADP + H+ + Malonyl CoA + Phosphate | cytosol | 6.4.1.2 | - | -
Acyl-CoA dehydrogenase (hexanoyl-CoA) | FAD + Hexanoyl-CoA (n-C6:0CoA) <=> FADH2 + Trans-Hex-2-enoyl-CoA | cytosol | 1.3.99.3 | bin1_SPAdes_re_assembly_contigs_fa_74 | -
Acyl-CoA dehydrogenase (octanoyl-CoA) | FAD + Octanoyl-CoA (n-C8:0CoA) <=> FADH2 + Trans-Oct-2-enoyl-CoA | cytosol | 1.3.3.6, 1.3.8.7, 1.3.8.8, 1.3.99.-, 1.3.99.3 | bin1_SPAdes_re_assembly_contigs_fa_74 | -
Acyl-CoA dehydrogenase (decanoyl-CoA) | Decanoyl-CoA (n-C10:0CoA) + FAD <=> Trans-Dec-2-enoyl-CoA + FADH2 | cytosol | 1.3.99.3 | bin1_SPAdes_re_assembly_contigs_fa_74 | -
Acyl-CoA dehydrogenase (dodecanoyl-CoA) | Dodecanoyl-CoA (n-C12:0CoA) + FAD <=> Trans-Dodec-2-enoyl-CoA + FADH2 | cytosol | 1.3.3.6, 1.3.8.7, 1.3.8.8, 1.3.99.-, 1.3.99.3 | bin1_SPAdes_re_assembly_contigs_fa_74 | -
Acyl-CoA dehydrogenase (tetradecanoyl-CoA) | FAD + Tetradecanoyl-CoA (n-C14:0CoA) <=> FADH2 + Trans-Tetradec-2-enoyl-CoA | cytosol | 1.3.3.6, 1.3.8.7, 1.3.8.8, 1.3.8.9, 1.3.99.-, 1.3.99.3 | bin1_SPAdes_re_assembly_contigs_fa_74 | -
Acyl-CoA dehydrogenase (hexadecanoyl-CoA) | FAD + Palmitoyl-CoA (n-C16:0CoA) <=> FADH2 + Trans-Hexadec-2-enoyl-CoA | cytosol | 1.3.3.6, 1.3.8.7, 1.3.8.8, 1.3.8.9, 1.3.99.-, 1.3.99.3 | bin1_SPAdes_re_assembly_contigs_fa_35 or bin1_SPAdes_re_assembly_contigs_fa_74 | -
Acyl-CoA dehydrogenase (octadecanoyl-CoA) | FAD + Stearoyl-CoA (n-C18:0CoA) <=> FADH2 + Trans-Octadec-2-enoyl-CoA | cytosol | - | bin1_SPAdes_re_assembly_contigs_fa_35 or bin1_SPAdes_re_assembly_contigs_fa_74 | -
Acetyl-CoA:oxalate CoA-transferase | Acetyl-CoA + Oxalate <=> Acetate + Oxalyl-CoA | cytosol | - | bin1_SPAdes_re_assembly_contigs_fa_74 | -
Acyl-CoA dehydrogenase (butanoyl-CoA) | Butanoyl-CoA + FAD => Crotonoyl-CoA + FADH2 | cytosol | 1.3.3.6, 1.3.8.1, 1.3.8.7, 1.3.99.-, 1.3.99.3 | bin1_SPAdes_re_assembly_contigs_fa_74 | -
Acyl-CoA dehydrogenase (butanoyl-CoA) | Crotonoyl-CoA + FADH2 => Butanoyl-CoA + FAD | cytosol | - | bin1_SPAdes_re_assembly_contigs_fa_74 | -

Genes: bin1_SPAdes_re_assembly_contigs_fa_74, bin1_SPAdes_re_assembly_contigs_fa_35

Subsystem: Membrane Lipid Metabolism